One subsystem of YL44 (AGStecher/OMM12-Resource), a genome-scale metabolic model of Akkermansia muciniphila: 4 reactions and 1 gene.

1. Phenyllactate:NAD+ oxidoreductase, EC 1.1.1.110, 1.1.1.222
   NAD + PLCT <-> H+ + NADH + Phenylpyruvate  (cytosol)
   Genes: QQR32896_1

2. Phenyllactate:NADP+ oxidoreductase, EC 1.1.1.110, 1.1.1.222
   NADP + PLCT <-> H+ + NADPH + Phenylpyruvate  (cytosol)
   Genes: QQR32896_1

3. 4-hydroxyphenyllactate:NAD+ oxidoreductase, EC 1.1.1.110, 1.1.1.222
   NAD + HPL <-> H+ + NADH + p-hydroxyphenylpyruvate  (cytosol)
   Genes: QQR32896_1

4. 4-Hydroxyphenyllactate:NADP+ oxidoreductase, EC 1.1.1.110, 1.1.1.222
   NADP + HPL <-> H+ + NADPH + p-hydroxyphenylpyruvate  (cytosol)
   Genes: QQR32896_1

Subsystem: rosmarinic acid biosynthesis II